reducedModel-iJO-EX_xyl-D(e)-aerobic (zakandrewking/optSwap): Transport, Outer Membrane
Organism: Escherichia coli str. K-12 substr. MG1655
23 reactions and 13 genes.

- Adenosine [periplasm] → Adenosine [extracellular space]. adenosine transport via diffusion (extracellular to periplasm), encoded by tsx.
- aerobactin minus Fe3 [periplasm] + H+ [periplasm] → H+ [cytosol] + aerobactin minus Fe3 [extracellular space]. aerobactin secretion (to extracellular), no gene assigned.
- Aerobactin [extracellular space] + H+ [periplasm] → H+ [cytosol] + Aerobactin [periplasm]. aerobactin transport via ton system (extracellular), no gene assigned.
- Cob(I)alamin [extracellular space] + H+ [periplasm] → H+ [cytosol] + Cob(I)alamin [periplasm]. Cob(1)alamin transport via ton system (extermal), encoded by btuB and (tonB and exbD and exbB).
- Chloramphenicol [periplasm] + H+ [periplasm] → H+ [cytosol] + Chloramphenicol [extracellular space]. Chloramphenicol transport via TolC system, encoded by (acrA and acrB and tolC) or (acrA and acrD and tolC).
- coprogen [extracellular space] + H+ [periplasm] → H+ [cytosol] + coprogen [periplasm]. Coprogen transport via ton system (extracellular), encoded by fhuE and (tonB and exbD and exbB).
- doxorubicin [periplasm] + H+ [periplasm] → H+ [cytosol] + doxorubicin [extracellular space]. Doxorubicin transport via TolC system, encoded by (acrA and acrB and tolC) or (acrA and acrD and tolC).
- Fe(III)hydroxamate [extracellular space] + H+ [periplasm] → H+ [cytosol] + Fe(III)hydroxamate [periplasm]. Fe(III)hydroxamine transport via ton system (extracellular), encoded by fhuA and (tonB and exbD and exbB).
- Ferrichrome [extracellular space] + H+ [periplasm] → H+ [cytosol] + Ferrichrome [periplasm]. ferrichrome transport via ton system (extracellular), encoded by fhuA and (tonB and exbD and exbB).
- Fe-enterobactin [extracellular space] + H+ [periplasm] → H+ [cytosol] + Fe-enterobactin [periplasm]. Fe-enterobactin transport via ton system (extracellular), encoded by fepA and (tonB and exbD and exbB).
- ferroxamine [extracellular space] + H+ [periplasm] → H+ [cytosol] + ferroxamine [periplasm]. ferroxamine transport via ton system (extracellular), encoded by fhuA and (tonB and exbD and exbB).
- fusidic acid [periplasm] + H+ [periplasm] → H+ [cytosol] + fusidic acid [extracellular space]. Fusidic acid transport via TolC system, encoded by (acrA and acrB and tolC) or (acrA and acrD and tolC).
- D-Glucose [extracellular space] → D-Glucose [periplasm]. D-glucose transport via diffusion (extracellular to periplasm) irreversible, encoded by lamB.
- Guanine [periplasm] → Guanine [extracellular space]. Guanine transport via diffusion (extracellular to periplasm), encoded by tsx.
- Inosine [periplasm] → Inosine [extracellular space]. inosine transport via diffusion (extracellular to periplasm), encoded by tsx.
- H+ [periplasm] + minocycline [periplasm] → H+ [cytosol] + minocycline [extracellular space]. Minocycline transport via TolC system, encoded by (acrA and acrB and tolC) or (acrA and acrD and tolC).
- Protoheme [periplasm] → Protoheme [extracellular space]. protoheme transport irreversible out via diffusion (periplasm to extracellular), no gene assigned.
- H+ [periplasm] + tetracycline [periplasm] → H+ [cytosol] + tetracycline [extracellular space]. Tetracycline transport via TolC system, encoded by (acrA and acrB and tolC) or (acrA and acrD and tolC).
- Uridine [periplasm] → Uridine [extracellular space]. uridine transport via diffusion (extracellular to periplasm), encoded by tsx.
- novobiocin [extracellular space] → novobiocin [periplasm]. Novobiocin transport via diffusion (extracellular to periplasm), spontaneous (no gene).
- H+ [periplasm] + novobiocin [periplasm] → H+ [cytosol] + novobiocin [extracellular space]. Novobiocin transport via TolC system, encoded by (acrA and acrB and tolC) or (acrA and acrD and tolC).
- rifampin [extracellular space] → rifampin [periplasm]. Rifampin transport via diffusion (extracellular to periplasm), spontaneous (no gene).
- H+ [periplasm] + rifampin [periplasm] → H+ [cytosol] + rifampin [extracellular space]. Rifampin transport via TolC system, encoded by (acrA and acrB and tolC) or (acrA and acrD and tolC).

Genes: tsx, btuB, tonB, exbD, exbB, acrA, acrB, tolC, acrD, fhuE, fhuA, fepA, lamB